GCA_900537995.1 (dienerlab/2026_strain_course): peptidoglycan maturation (meso-diaminopimelate containing)
Organism: an organism or community that the file does not name
5 reactions and 5 genes.

1. murein D,D-carboxypeptidase (murein5p5p) (periplasm) (rxn08892_c0), EC 3.4.16.4
   H2O + two linked disacharide pentapeptide murein units (uncrosslinked, middle of chain) <-> D-Alanine + two linked disacharide pentapeptide and tetrapeptide murein units (uncrosslinked, middle of chain)  (cytosol)
   Genes: LR027880_1_1617 or LR027880_1_1618 or LR027880_1_2077 or LR027880_1_236 or LR027880_1_584

2. murein D,D-carboxypeptidase (murein5px4p) (periplasm) (rxn08890_c0), EC 3.4.16.4
   D-Alanine + two disacharide linked murein units, tetrapeptide corsslinked tetrapeptide (A2pm->D-ala) (middle of chain) -> H2O + two disacharide linked murein units, pentapeptide crosslinked tetrapeptide (A2pm->D-ala) (middle of chain)  (cytosol)
   Genes: LR027880_1_1617 or LR027880_1_1618 or LR027880_1_2077 or LR027880_1_236 or LR027880_1_584

3. murein D,D-carboxypeptidase (murein5px4px4p) (periplasm) (rxn08891_c0), EC 3.4.16.4
   D-Alanine + three disacharide linked murein units (tetrapeptide crosslinked tetrapeptide (A2pm->D-ala) & tetrapeptide corsslinked tetrapeptide (A2pm->D-ala)) (middle of chain) -> H2O + three disacharide linked murein units (pentapeptide crosslinked tetrapeptide (A2pm->D-ala) tetrapeptide corsslinked tetrapeptide (A2pm->D-ala)) (middle of chain)  (cytosol)
   Genes: LR027880_1_1617 or LR027880_1_1618 or LR027880_1_2077 or LR027880_1_236 or LR027880_1_584

4. murein D,D-carboxypeptidase (murein5p4p) (periplasm) (rxn08893_c0), EC 3.4.16.4
   H2O + two linked disacharide pentapeptide and tetrapeptide murein units (uncrosslinked, middle of chain) <-> D-Alanine + two linked disacharide tetrapeptide murein units (uncrosslinked, middle of chain)  (cytosol)
   Genes: LR027880_1_1617 or LR027880_1_1618 or LR027880_1_2077 or LR027880_1_236 or LR027880_1_584

5. murein D,D-carboxypeptidase (murein5p3p) (periplasm) (rxn08894_c0), EC 3.4.16.4
   H2O + two linked disacharide pentapeptide and tripeptide murein units (uncrosslinked, middle of chain) <-> D-Alanine + two linked disacharide tetrapeptide and tripeptide murein units (uncrosslinked, middle of chain)  (cytosol)
   Genes: LR027880_1_1617 or LR027880_1_1618 or LR027880_1_2077 or LR027880_1_236 or LR027880_1_584